# Phenylalanine metabolism - Chryseobacterium sp. PCH239
KEGG pathway chrh00360
Organism: Chryseobacterium sp. PCH239 (Prokaryotes > Bacteria > Bacteroidota > Chryseobacterium)
The steps and any description are KEGG's general ones. This genome's genes are matched to them by orthology.
Class: Metabolism > Amino acid metabolism

Phenylacetate degradation, phenylaxetate => acetyl-CoA/succinyl-CoA (module M00878, partly present)
1) Phenylacetic acid => Phenylacetyl-CoA. ATP + Phenylacetic acid + CoA <=> AMP + Diphosphate + Phenylacetyl-CoA (R02539, EC 6.2.1.30). Catalysed by phenylacetate-CoA ligase: KBP46_16795.
2) Phenylacetyl-CoA => 2-(1,2-Epoxy-1,2-dihydrophenyl)acetyl-CoA. Phenylacetyl-CoA + Oxygen + NADPH + H+ <=> 2-(1,2-Epoxy-1,2-dihydrophenyl)acetyl-CoA + H2O + NADP+ (R09838, EC 1.14.13.149). Catalysed by ring-1,2-phenylacetyl-CoA epoxidase subunit PaaA: paaA (KBP46_11855); ring-1,2-phenylacetyl-CoA epoxidase subunit PaaB: paaB (KBP46_11850); ring-1,2-phenylacetyl-CoA epoxidase subunit PaaC: paaC (KBP46_11845); ring-1,2-phenylacetyl-CoA epoxidase subunit PaaD: paaJ (KBP46_11840); ring-1,2-phenylacetyl-CoA epoxidase subunit PaaE: KBP46_04570, KBP46_11860.
3) 2-(1,2-Epoxy-1,2-dihydrophenyl)acetyl-CoA <=> 2-Oxepin-2(3H)-ylideneacetyl-CoA (R09837, EC 5.3.3.18). Catalysed by 2-(1,2-epoxy-1,2-dihydrophenyl)acetyl-CoA isomerase: KBP46_11835.
4) 2-Oxepin-2(3H)-ylideneacetyl-CoA => 3-Oxo-5,6-dehydrosuberyl-CoA semialdehyde. 2-Oxepin-2(3H)-ylideneacetyl-CoA + H2O <=> 3-Oxo-5,6-dehydrosuberyl-CoA semialdehyde (R09836, EC 3.3.2.12). Catalysed by oxepin-CoA hydrolase / 3-oxo-5,6-dehydrosuberyl-CoA semialdehyde dehydrogenase: paaZ (KBP46_11800).
5) 3-Oxo-5,6-dehydrosuberyl-CoA semialdehyde => 3-Oxo-5,6-dehydrosuberyl-CoA. 3-Oxo-5,6-dehydrosuberyl-CoA semialdehyde + NADP+ + H2O <=> 3-Oxo-5,6-dehydrosuberyl-CoA + NADPH + H+ (R09820, EC 1.2.1.91). Catalysed by oxepin-CoA hydrolase / 3-oxo-5,6-dehydrosuberyl-CoA semialdehyde dehydrogenase: paaZ.
6) 3-Oxo-5,6-dehydrosuberyl-CoA => 5-Carboxy-2-pentenoyl-CoA. 3-Oxo-5,6-dehydrosuberyl-CoA + CoA <=> 5-Carboxy-2-pentenoyl-CoA + Acetyl-CoA (R09839, EC 2.3.1.223). Catalysed by 2-(1,2-epoxy-1,2-dihydrophenyl)acetyl-CoA isomerase: KBP46_11835.
7) 5-Carboxy-2-pentenoyl-CoA => (3S)-3-Hydroxyadipyl-CoA. Reaction R06942. No gene is listed for this step.
8) (3S)-3-Hydroxyadipyl-CoA => 3-Oxoadipyl-CoA. (3S)-3-Hydroxyadipyl-CoA + NAD+ <=> 3-Oxoadipyl-CoA + NADH + H+ (R06941, EC 1.1.1.157). Catalysed by 3-hydroxybutyryl-CoA dehydrogenase: KBP46_00425, KBP46_11830, KBP46_21140.
9) 3-Oxoadipyl-CoA => Succinyl-CoA. Reaction R00829. No gene is listed for this step.

Further reactions
- Phenylacetyl-CoA => Phenylacetic acid. Phenylacetyl-CoA + H2O <=> Phenylacetic acid + CoA (R09840, EC 3.1.2.-). Catalysed by acyl-CoA thioesterase: KBP46_11820.
- Phenylpyruvate <=> L-Phenylalanine. L-Phenylalanine + 2-Oxoglutarate <=> Phenylpyruvate + L-Glutamate (R00694, EC 2.6.1.1, 2.6.1.9). Catalysed by aspartate aminotransferase: KBP46_02360, KBP46_05220, KBP46_19195; histidinol-phosphate aminotransferase: hisC (KBP46_03690).
- D-Phenylalanine => Phenylpyruvate. D-Phenylalanine + H2O + Quinone <=> Phenylpyruvate + Ammonia + Hydroquinone (R01374, EC 1.4.5.1). Catalysed by D-amino-acid dehydrogenase: KBP46_02870.
- Phenylpyruvate => 2-Hydroxyphenylacetate. Phenylpyruvate + Oxygen <=> 2-Hydroxyphenylacetate + CO2 (R01372, EC 1.13.11.27). Catalysed by 4-hydroxyphenylpyruvate dioxygenase: hppD (KBP46_09495).
- L-Phenylalanine => 2-Phenylacetamide. L-Phenylalanine + Oxygen <=> 2-Phenylacetamide + CO2 (R00698, EC 1.11.1.21). Catalysed by catalase-peroxidase: katG (KBP46_19295).
